Carotenoid biosynthesis in Corynebacterium simulans
Subsystem of 146827.6 (emmamglass/ProbioticsAndWomensHealth), a genome-scale metabolic model of Corynebacterium simulans. It holds 3 reactions and 1 gene.
The model file names no subsystems; reactions are grouped by the subsystem or pathway that their identifiers have in BiGG, VMH, KEGG or MetaCyc, so a group may be only a fragment of its pathway.
Identifiers like csp:WM42_1947 are KEGG genes, often of other species, which seem to stand in for this genome's matching genes.

reaction | equation | compartment | EC | gene rule | PMID
Prephytoene-Diphosphate Synthase | 2 Geranylgeranyl diphosphate -> PPi + H+ + Prephytoene diphosphate | cytosol | 2.5.1.32, 2.5.1.99 | csp:WM42_1947 | -
Prephytoene-Diphosphate Synthase | Prephytoene diphosphate <-> 15-cis-Phytoene + PPi + H+ | cytosol | 2.5.1.32 | csp:WM42_1947 | -
PSase | Prephytoene diphosphate <-> Phytoene + PPi + H+ | cytosol | 2.5.1.32 | csp:WM42_1947 | -